Cardiolipin Biosynthesis CL(a-13:0/a-15:0/i-15:0/i-24:0)[rac] (SMP0412541)

Organism: Mus musculus
Category: Metabolite Pathway / Metabolic

Summary
Cardiolipin (CL) is an important component of the inner mitochondrial membrane where it constitutes about 20% of the total lipid composition. It is essential for the optimal function of numerous enzymes that are involved in mitochondrial energy metabolism (Wikipedia). Cardiolipin biosynthesis occurs mainly in the mitochondria, but there also exists an alternative synthesis route for CDP-diacylglycerol that takes place in the endoplasmic reticulum. This second route may supplement this pathway. All membrane-localized enzymes are coloured dark green in the image. First, dihydroxyacetone phosphate (or glycerone phosphate) from glycolysis is used by the cytosolic enzyme glycerol-3-phosphate dehydrogenase [NAD(+)] to synthesize sn-glycerol 3-phosphate. Second, the mitochondrial outer membrane enzyme glycerol-3-phosphate acyltransferase esterifies an acyl-group to the sn-1 position of sn-glycerol 3-phosphate to form 1-acyl-sn-glycerol 3-phosphate (lysophosphatidic acid or LPA). Third, the enzyme 1-acyl-sn-glycerol-3-phosphate acyltransferase converts LPA into phosphatidic acid (PA or 1,2-diacyl-sn-glycerol 3-phosphate) by esterifying an acyl-group to the sn-2 position of the glycerol backbone. PA is then transferred to the inner mitochondrial membrane to continue cardiolipin synthesis. Fourth, magnesium-dependent phosphatidate cytidylyltransferase catalyzes the conversion of PA into CDP-diacylglycerol. Fifth, CDP-diacylglycerol--glycerol-3-phosphate 3-phosphatidyltransferase synthesizes phosphatidylglycerophosphate (PGP). Sixth, phosphatidylglycerophosphatase and protein-tyrosine phosphatase dephosphorylates PGP to form phosphatidylglycerol (PG). Last, cardiolipin synthase catalyzes the synthesis of cardiolipin by transferring a phosphatidyl group from a second CDP-diacylglycerol to PG. It requires a divalent metal cation cofactor.

References
PMID 3027100, PMID 3755721, PMID 3015943, PMID 1721057, PMID 16682971, PMID 16141072